1744.0 (lanl/friendlyNets): Fatty acid biosynthesis
Organism: Propionibacterium freudenreichii
26 reactions and 10 genes.
The model file names no subsystems; reactions are grouped by the subsystem or pathway that their identifiers have in BiGG, VMH, KEGG or MetaCyc, so a group may be only a fragment of its pathway.

1. Dodecanoyl-[acyl-carrier protein]:malonyl-CoA C-acyltransferase(decarboxylating, oxoacyl- and enoyl-reducing) (rxn05324_c0), EC 1.3.1.9, 2.3.1.86
   (2E)-Dodecenoyl-[acp] + NADH + 2 H+ -> Dodecanoyl-ACP + NAD  (cytosol)
   Genes: WP_013161353.1

2. dodecanoyl-[acyl-carrier-protein]:malonyl-[acyl-carrier-protein] C-acyltransferase (decarboxylating) (rxn05345_c0), EC 2.3.1.179, 2.3.1.180, 2.3.1.41
   Dodecanoyl-ACP + Malonyl-acyl-carrierprotein- -> 3-oxotetradecanoyl-acp + CO2 + ACP  (cytosol)
   Genes: WP_057374814.1

3. (3R)-3-Hydroxytetradecanoyl-[acyl-carrier-protein]:NADP+ oxidoreductase (rxn05342_c0), EC 1.1.1.100, 2.3.1.85, 2.3.1.86
   HMA + NADP <-> NADPH + 3-oxotetradecanoyl-acp  (cytosol)
   Genes: WP_013161354.1

4. Malonyl-CoA:[acyl-carrier-protein] S-malonyltransferase (rxn05465_c0), EC 2.3.1.39, 2.3.1.85, 2.3.1.86
   H+ + Malonyl-CoA + ACP <-> CoA + Malonyl-acyl-carrierprotein-  (cytosol)
   Genes: WP_013160850.1 or WP_013160852.1

5. butyryl-[acyl-carrier protein]:malonyl-[acyl-carrier-protein] C-acyltransferase (decarboxylating) (rxn05346_c0), EC 2.3.1.179, 2.3.1.180, 2.3.1.41
   Butyryl-ACP + Malonyl-acyl-carrierprotein- -> 3-Oxohexanoyl-[acp] + CO2 + ACP  (cytosol)
   Genes: WP_057374814.1

6. (3R)-3-Hydroxyhexanoyl-[acyl-carrier-protein]:NADP+ oxidoreductase (rxn05337_c0), EC 1.1.1.100, 2.3.1.85, 2.3.1.86
   D-3-Hydroxyhexanoyl-[acp] + NADP <-> NADPH + 3-Oxohexanoyl-[acp]  (cytosol)
   Genes: WP_013161354.1

7. acetyl-CoA:[acyl-carrier-protein] S-acetyltransferase (rxn05349_c0), EC 2.3.1.179, 2.3.1.180, 2.3.1.38
   Acetyl-CoA + ACP <-> CoA + Acetyl-ACP  (cytosol)
   Genes: WP_013160850.1

8. Acyl-[acyl-carrier-protein]:malonyl-[acyl-carrier-protein] C-acyltransferase (decarboxylating) (rxn05347_c0), EC 2.3.1.179, 2.3.1.180, 2.3.1.41
   Acetyl-ACP + Malonyl-acyl-carrierprotein- -> CO2 + Acetoacetyl-ACP + ACP  (cytosol)
   Genes: WP_057374814.1

9. (3R)-3-Hydroxybutanoyl-[acyl-carrier protein]:NADP+ oxidoreductase (rxn05339_c0), EC 1.1.1.100, 2.3.1.85, 2.3.1.86
   (R)-3-Hydroxybutanoyl-[acyl-carrier protein] + NADP <-> NADPH + Acetoacetyl-ACP  (cytosol)
   Genes: WP_013161354.1

10. hexanoyl-[acyl-carrier protein]:malonyl-[acyl-carrier-protein] C-acyltransferase (decarboxylating) (rxn05350_c0), EC 2.3.1.179, 2.3.1.180, 2.3.1.41
   Hexanoyl-ACP + H+ + Malonyl-acyl-carrierprotein- -> 3-oxooctanoyl-acp + CO2 + ACP  (cytosol)
   Genes: WP_057374814.1

11. (3R)-3-Hydroxyoctanoyl-[acyl-carrier-protein]:NADP+ oxidoreductase (rxn05341_c0), EC 1.1.1.100, 2.3.1.85, 2.3.1.86
   (R)-3-Hydroxyoctanoyl-[acyl-carrier protein] + NADP <-> NADPH + H+ + 3-oxooctanoyl-acp  (cytosol)
   Genes: WP_013161354.1

12. FabH (rxn08766_c0), EC 2.3.1.180
   Acetyl-CoA + Malonyl-acyl-carrierprotein- -> Acetoacetyl-ACP + CoA + CO2  (cytosol)
   Genes: WP_036940729.1

13. Decanoyl-[acyl-carrier protein]:malonyl-[acyl-carrier-protein] C-acyltransferase (decarboxylating) (rxn05348_c0), EC 2.3.1.179, 2.3.1.180, 2.3.1.41
   Decanoyl-ACP + Malonyl-acyl-carrierprotein- -> 3-oxododecanoyl-acp + CO2 + ACP  (cytosol)
   Genes: WP_057374814.1

14. (3R)-3-Hydroxydodecanoyl-[acyl-carrier-protein]:NADP+ oxidoreductase (rxn05340_c0), EC 1.1.1.100, 2.3.1.85, 2.3.1.86
   D-3-Hydroxydodecanoyl-[acp] + NADP <-> NADPH + 3-oxododecanoyl-acp  (cytosol)
   Genes: WP_013161354.1

15. Tetradecanoyl-[acyl-carrier protein]:malonyl-[acyl-carrier-protein] C-acyltransferase (decarboxylating) (rxn05344_c0), EC 2.3.1.179, 2.3.1.180, 2.3.1.41
   Myristoyl-ACP + Malonyl-acyl-carrierprotein- -> CO2 + 3-oxohexadecanoyl-acp + ACP  (cytosol)
   Genes: WP_057374814.1

16. (3R)-3-Hydroxypalmitoyl-[acyl-carrier-protein]:NADP+ oxidoreductase (rxn05336_c0), EC 1.1.1.100, 2.3.1.85, 2.3.1.86
   R-3-hydroxypalmitoyl-acyl-carrierprotein- + NADP <-> 3-oxohexadecanoyl-acp + NADPH  (cytosol)
   Genes: WP_013161354.1

17. Octanoyl-[acyl-carrier protein]:malonyl-[acyl-carrier-protein] C-acyltransferase (decarboxylating) (rxn05343_c0), EC 2.3.1.179, 2.3.1.180, 2.3.1.41
   Octanoyl-ACP + Malonyl-acyl-carrierprotein- -> CO2 + 3-oxodecanoyl-acp + ACP  (cytosol)
   Genes: WP_057374814.1

18. (3R)-3-Hydroxydecanoyl-[acyl-carrier-protein]:NADP+ oxidoreductase (rxn05338_c0), EC 1.1.1.100, 2.3.1.85, 2.3.1.86
   (R)-3-Hydroxydecanoyl-[acyl-carrier protein] + NADP <-> 3-oxodecanoyl-acp + NADPH + H+  (cytosol)
   Genes: WP_013161354.1

19. Decanoyl-[acyl-carrier protein]:malonyl-CoA C-acyltransferase(decarboxylating, oxoacyl- and enoyl-reducing) (rxn05327_c0), EC 1.3.1.9, 2.3.1.86
   (2E)-Decenoyl-[acp] + NADH + 2 H+ -> NAD + Decanoyl-ACP  (cytosol)
   Genes: WP_013161353.1

20. Butyryl-[acyl-carrier protein]:malonyl-CoA C-acyltransferase(decarboxylating, oxoacyl- and enoyl-reducing) (rxn05322_c0), EC 1.3.1.9, 2.3.1.86
   But-2-enoyl-[acyl-carrier protein] + NADH + 2 H+ -> NAD + Butyryl-ACP  (cytosol)
   Genes: WP_013161353.1

21. Octanoyl-[acyl-carrier protein]:malonyl-CoA C-acyltransferase(decarboxylating, oxoacyl- and enoyl-reducing) (rxn05325_c0), EC 1.3.1.9, 2.3.1.86
   (2E)-Octenoyl-[acp] + NADH + H+ -> Octanoyl-ACP + NAD  (cytosol)
   Genes: WP_013161353.1

22. Palmitate:CoA ligase (AMP-forming) (rxn00947_c0), EC 6.2.1.3
   ATP + CoA + Palmitate -> Palmitoyl-CoA + PPi + AMP + H+  (cytosol)
   Genes: WP_013160717.1 or WP_013162205.1 or WP_013162132.1

23. Acetyl-CoA:carbon-dioxide ligase (ADP-forming) (rxn00533_c0), EC 6.4.1.2
   ATP + Acetyl-CoA + H2CO3 -> ADP + Phosphate + H+ + Malonyl-CoA  (cytosol)
   Genes: WP_013160634.1 or WP_013160634.1

24. Hexadecanoyl-[acyl-carrier protein]:malonyl-CoA C-acyltransferase(decarboxylating, oxoacyl- and enoyl-reducing) (rxn05328_c0), EC 1.3.1.9, 2.3.1.86
   (2E)-Hexadecenoyl-[acp] + NADH + H+ -> NAD + hexadecanoyl-acp  (cytosol)
   Genes: WP_013161353.1

25. Tetradecanoyl-[acyl-carrier protein]:malonyl-CoA C-acyltransferase(decarboxylating, oxoacyl- and enoyl-reducing) (rxn05323_c0), EC 1.3.1.9, 2.3.1.86
   (2E)-Tetradecenoyl-[acp] + NADH + 2 H+ -> NAD + Myristoyl-ACP  (cytosol)
   Genes: WP_013161353.1

26. Hexanoyl-[acyl-carrier protein]:malonyl-CoA C-acyltransferase(decarboxylating, oxoacyl- and enoyl-reducing) (rxn05326_c0), EC 1.3.1.9, 2.3.1.86
   (2E)-Hexenoyl-[acp] + NADH + H+ -> NAD + Hexanoyl-ACP  (cytosol)
   Genes: WP_013161353.1